Path2Models BMID000000142259: Lysine biosynthesis
Organism: Edwardsiella tarda C07-087
14 reactions and 15 genes.
The model assigns no subsystems; reactions are grouped by the KEGG pathway of their KEGG reaction, so a group may be only a fragment of its pathway. Arrows are two-way because the pipeline did not curate directions.

reaction | equation | compartment | EC | gene rule | PMID
MNXR861_i: ATP:L-aspartate 4-phosphotransferase | ATP + L-aspartate(1-) <=> 4-phosphonato-L-aspartic acid(2-) + ADP | intracellular | 2.7.2.4 | ETAC_00850 or ETAC_02735 or ETAC_16265 | -
MNXR832_i: L-Aspartate-4-semialdehyde:NADP+ oxidoreductase (phosphorylating) | H(+) + 4-phosphonato-L-aspartic acid(2-) + NADPH <=> L-aspartate 4-semialdehyde + NADP(+) + phosphate | intracellular | 1.2.1.11 | ETAC_15965 | -
MNXR3044_i: L-Homoserine:NAD+ oxidoreductase | H(+) + NADH(2-) + L-aspartate 4-semialdehyde <=> L-homoserine zwitterion + NAD(+) | intracellular | 1.1.1.3 | ETAC_02735 or ETAC_16265 | -
MNXR3045_i: L-homoserine:NADP+ oxidoreductase | H(+) + L-aspartate 4-semialdehyde + NADPH <=> L-homoserine zwitterion + NADP(+) | intracellular | 1.1.1.3 | ETAC_02735 or ETAC_16265 | -
MNXR1556_i: 2,3,4,5-Tetrahydrodipicolinate:NADP+ oxidoreductase | H(+) + NADPH + (S)-2,3-dihydrodipicolinate <=> (S)-2,3,4,5-tetrahydrodipicolinate(2-) + NADP(+) | intracellular | 1.3.1.26 | ETAC_02860 | -
MNXR15595_i: 2,3,4,5-Tetrahydrodipicolinate:NAD+ oxidoreductase | H(+) + NADH(2-) + (S)-2,3-dihydrodipicolinate <=> (S)-2,3,4,5-tetrahydrodipicolinate(2-) + NAD(+) | intracellular | 1.3.1.26 | ETAC_02860 | -
MNXR5036_i: Succinyl-CoA:2,3,4,5-tetrahydropyridine-2,6-dicarboxylate N-succinyltransferase | H2O + (S)-2,3,4,5-tetrahydrodipicolinate(2-) + succinyl-CoA(5-) <=> CoA + L-2-succinylamino-6-oxoheptanedioate(3-) | intracellular | 2.3.1.117 | ETAC_03545 | -
MNXR32377_i: N-Succinyl-L-2,6-diaminoheptanedioate:2-oxoglutarate amino-transferase | L-2-succinylamino-6-oxoheptanedioate(3-) + L-glutamate <=> N-(3-carboxylatopropionyl)-LL-2,6-diaminopimelate(2-) + 2-oxoglutarate | intracellular | 2.6.1.17 | ETAC_15490 | -
MNXR4792_i: N-Succinyl-LL-2,6-diaminoheptanedioate amidohydrolase | succinate(2-) + (2S,6S)-2,6-diaminopimelic acid dizwitterion <=> N-(3-carboxylatopropionyl)-LL-2,6-diaminopimelate(2-) + H2O | intracellular | 3.5.1.18 | ETAC_05285 | -
MNXR61396_i: L-aspartate-4-semialdehyde hydro-lyase [adding pyruvate and cyclizing; (2S,4S)-4-hydroxy-2,3,4,5-tetrahydrodipicolinate-forming] | pyruvate + L-aspartate 4-semialdehyde <=> H(+) + H2O + (4S)-4-hydroxy-2,3,4,5-tetrahydro-(2S)-dipicolinate | intracellular | 4.3.3.-, 4.3.3.7 | ETAC_05235 | -
MNXR5251_i: UDP-N-acetylmuramoyl-L-alanyl-D-glutamyl-meso-2,6-diaminoheptanedioate:D-alanyl-D-alanine ligase(ADP-forming) | H(+) + UDP-N-acetylmuramoyl-L-alanyl-D-glutamyl-6-carboxy-L-lysyl-D-alanyl-D-alanine + ADP + phosphate <=> UDP-N-acetylmuramoyl-L-alanyl-D-gamma-glutamyl-meso-2,6-diaminoheptanedioate(4-) + ATP + D-alanyl-D-alanine | intracellular | 6.3.2.10, 6.3.2.15 | ETAC_03065 | -
MNXR5186_i: UDP-N-acetylmuramoyl-L-alanyl-D-glutamate:(L)-meso-2,6-diaminoheptanedioate gamma-ligase (ADP-forming) | H(+) + UDP-N-acetylmuramoyl-L-alanyl-D-gamma-glutamyl-meso-2,6-diaminoheptanedioate(4-) + ADP + phosphate <=> ATP + meso-2,6-diaminopimelic acid dizwitterion + UDP-N-acetylmuramoyl-L-alanyl-D-glutamate(4-) | intracellular | 6.3.2.13 | ETAC_03060 | -
MNXR1432_i: LL-2,6-Diaminoheptanedioate 2-epimerase | (2S,6S)-2,6-diaminopimelic acid dizwitterion <=> meso-2,6-diaminopimelic acid dizwitterion | intracellular | 5.1.1.7 | ETAC_00460 | -
MNXR1430_i: meso-2,6-diaminoheptanedioate carboxy-lyase (L-lysine-forming) | H(+) + meso-2,6-diaminopimelic acid dizwitterion <=> CO(2) + L-lysinium(1+) | intracellular | 4.1.1.20 | ETAC_09010 or ETAC_14025 or ETAC_14815 | -

Genes: ETAC_00850, ETAC_02735, ETAC_16265, ETAC_15965, ETAC_03065, ETAC_05235, ETAC_02860, ETAC_03545, ETAC_15490, ETAC_05285, ETAC_00460, ETAC_09010, ETAC_14025, ETAC_14815, ETAC_03060